A KEGG organism pathway
Organism: Aggregatibacter actinomycetemcomitans D7S-1 (Prokaryotes > Bacteria > other Gammaproteobacteria > Aggregatibacter)
Derived from the reference map by orthology, which does not show that the pathway is active here.

[Reaction sequence 1]
1) Acetyl-[acyl-carrier protein] + Malonyl-[acyl-carrier protein] => Acetoacetyl-[acp]. Acetyl-[acyl-carrier protein] + Malonyl-[acyl-carrier protein] <=> Acetoacetyl-[acp] + CO2 + Acyl-carrier protein (R04355, EC 2.3.1.179, 2.3.1.41). Catalysed by 3-oxoacyl-[acyl-carrier-protein] synthase I: D7S_01340, D7S_01536; 3-oxoacyl-[acyl-carrier-protein] synthase II: D7S_01337.
2) Acetoacetyl-[acp] => (3R)-3-Hydroxybutanoyl-[acyl-carrier protein]. (3R)-3-Hydroxybutanoyl-[acyl-carrier protein] + NADP+ <=> Acetoacetyl-[acp] + NADPH + H+ (R04533, EC 1.1.1.100). Catalysed by 3-oxoacyl-[acyl-carrier protein] reductase: fabG (D7S_01186), fabG (D7S_01338).
3) (3R)-3-Hydroxybutanoyl-[acyl-carrier protein] => But-2-enoyl-[acyl-carrier protein]. (3R)-3-Hydroxybutanoyl-[acyl-carrier protein] <=> But-2-enoyl-[acyl-carrier protein] + H2O (R04428, EC 4.2.1.59). Catalysed by 3-hydroxyacyl-[acyl-carrier protein] dehydratase / trans-2-decenoyl-[acyl-carrier protein] isomerase: D7S_00118; 3-hydroxyacyl-[acyl-carrier-protein] dehydratase: D7S_00924.
4) But-2-enoyl-[acyl-carrier protein] => Butyryl-[acp]. Butyryl-[acp] + NAD+ <=> But-2-enoyl-[acyl-carrier protein] + NADH + H+ (R04429, EC 1.3.1.9). Catalysed by enoyl-[acyl-carrier protein] reductase I: D7S_00552. Alternatively: Butyryl-[acp] + NADP+ <=> But-2-enoyl-[acyl-carrier protein] + NADPH + H+ (R04430, EC 1.3.1.10). Catalysed by enoyl-[acyl-carrier protein] reductase I: D7S_00552.
5) Butyryl-[acp] + Malonyl-[acyl-carrier protein] => 3-Oxohexanoyl-[acp]. Butyryl-[acp] + Malonyl-[acyl-carrier protein] <=> 3-Oxohexanoyl-[acp] + CO2 + Acyl-carrier protein (R04952, EC 2.3.1.179, 2.3.1.41). Catalysed by 3-oxoacyl-[acyl-carrier-protein] synthase I: D7S_01340, D7S_01536; 3-oxoacyl-[acyl-carrier-protein] synthase II: D7S_01337.
6) 3-Oxohexanoyl-[acp] => (3R)-3-Hydroxyhexanoyl-[acyl-carrier protein]. (3R)-3-Hydroxyhexanoyl-[acyl-carrier protein] + NADP+ <=> 3-Oxohexanoyl-[acp] + NADPH + H+ (R04953, EC 1.1.1.100). Catalysed by 3-oxoacyl-[acyl-carrier protein] reductase: fabG.
7) (3R)-3-Hydroxyhexanoyl-[acyl-carrier protein] => trans-Hex-2-enoyl-[acp]. (3R)-3-Hydroxyhexanoyl-[acyl-carrier protein] <=> trans-Hex-2-enoyl-[acp] + H2O (R04954, EC 4.2.1.59). Catalysed by 3-hydroxyacyl-[acyl-carrier protein] dehydratase / trans-2-decenoyl-[acyl-carrier protein] isomerase: D7S_00118; 3-hydroxyacyl-[acyl-carrier-protein] dehydratase: D7S_00924.
8) trans-Hex-2-enoyl-[acp] => Hexanoyl-[acp]. Hexanoyl-[acp] + NAD+ <=> trans-Hex-2-enoyl-[acp] + NADH + H+ (R04955, EC 1.3.1.9). Catalysed by enoyl-[acyl-carrier protein] reductase I: D7S_00552. Alternatively: Hexanoyl-[acp] + NADP+ <=> trans-Hex-2-enoyl-[acp] + NADPH + H+ (R04956, EC 1.3.1.10). Catalysed by enoyl-[acyl-carrier protein] reductase I: D7S_00552.
9) Hexanoyl-[acp] + Malonyl-[acyl-carrier protein] => 3-Oxooctanoyl-[acp]. Hexanoyl-[acp] + Malonyl-[acyl-carrier protein] <=> 3-Oxooctanoyl-[acp] + CO2 + Acyl-carrier protein (R04957, EC 2.3.1.179, 2.3.1.41). Catalysed by 3-oxoacyl-[acyl-carrier-protein] synthase I: D7S_01340, D7S_01536; 3-oxoacyl-[acyl-carrier-protein] synthase II: D7S_01337.
10) 3-Oxooctanoyl-[acp] => (3R)-3-Hydroxyoctanoyl-[acyl-carrier protein]. (3R)-3-Hydroxyoctanoyl-[acyl-carrier protein] + NADP+ <=> 3-Oxooctanoyl-[acp] + NADPH + H+ (R04536, EC 1.1.1.100). Catalysed by 3-oxoacyl-[acyl-carrier protein] reductase: fabG.
11) (3R)-3-Hydroxyoctanoyl-[acyl-carrier protein] => trans-Oct-2-enoyl-[acp]. (3R)-3-Hydroxyoctanoyl-[acyl-carrier protein] <=> trans-Oct-2-enoyl-[acp] + H2O (R04537, EC 4.2.1.59). Catalysed by 3-hydroxyacyl-[acyl-carrier protein] dehydratase / trans-2-decenoyl-[acyl-carrier protein] isomerase: D7S_00118; 3-hydroxyacyl-[acyl-carrier-protein] dehydratase: D7S_00924.
12) trans-Oct-2-enoyl-[acp] => Octanoyl-[acp]. Octanoyl-[acp] + NAD+ <=> trans-Oct-2-enoyl-[acp] + NADH + H+ (R04958, EC 1.3.1.9). Catalysed by enoyl-[acyl-carrier protein] reductase I: D7S_00552. Alternatively: Octanoyl-[acp] + NADP+ <=> trans-Oct-2-enoyl-[acp] + NADPH + H+ (R04959, EC 1.3.1.10). Catalysed by enoyl-[acyl-carrier protein] reductase I: D7S_00552.
13) Octanoyl-[acp] + Malonyl-[acyl-carrier protein] => 3-Oxodecanoyl-[acp]. Octanoyl-[acp] + Malonyl-[acyl-carrier protein] <=> 3-Oxodecanoyl-[acp] + CO2 + Acyl-carrier protein (R04960, EC 2.3.1.179, 2.3.1.41). Catalysed by 3-oxoacyl-[acyl-carrier-protein] synthase I: D7S_01340, D7S_01536; 3-oxoacyl-[acyl-carrier-protein] synthase II: D7S_01337.
14) 3-Oxodecanoyl-[acp] => (3R)-3-Hydroxydecanoyl-[acyl-carrier protein]. (3R)-3-Hydroxydecanoyl-[acyl-carrier protein] + NADP+ <=> 3-Oxodecanoyl-[acp] + NADPH (R04534, EC 1.1.1.100). Catalysed by 3-oxoacyl-[acyl-carrier protein] reductase: fabG.
15) (3R)-3-Hydroxydecanoyl-[acyl-carrier protein] => trans-Dec-2-enoyl-[acp]. (3R)-3-Hydroxydecanoyl-[acyl-carrier protein] <=> trans-Dec-2-enoyl-[acp] + H2O (R04535, EC 4.2.1.59). Catalysed by 3-hydroxyacyl-[acyl-carrier protein] dehydratase / trans-2-decenoyl-[acyl-carrier protein] isomerase: D7S_00118; 3-hydroxyacyl-[acyl-carrier-protein] dehydratase: D7S_00924.
16) trans-Dec-2-enoyl-[acp] => Decanoyl-[acp]. Decanoyl-[acp] + NAD+ <=> trans-Dec-2-enoyl-[acp] + NADH + H+ (R04961, EC 1.3.1.9). Catalysed by enoyl-[acyl-carrier protein] reductase I: D7S_00552. Alternatively: Decanoyl-[acp] + NADP+ <=> trans-Dec-2-enoyl-[acp] + NADPH + H+ (R04962, EC 1.3.1.10). Catalysed by enoyl-[acyl-carrier protein] reductase I: D7S_00552.
17) Decanoyl-[acp] + Malonyl-[acyl-carrier protein] => 3-Oxododecanoyl-[acp]. Decanoyl-[acp] + Malonyl-[acyl-carrier protein] <=> 3-Oxododecanoyl-[acp] + CO2 + Acyl-carrier protein (R04963, EC 2.3.1.179, 2.3.1.41). Catalysed by 3-oxoacyl-[acyl-carrier-protein] synthase I: D7S_01340, D7S_01536; 3-oxoacyl-[acyl-carrier-protein] synthase II: D7S_01337.
18) 3-Oxododecanoyl-[acp] => (3R)-3-Hydroxydodecanoyl-[acyl-carrier protein]. (3R)-3-Hydroxydodecanoyl-[acyl-carrier protein] + NADP+ <=> 3-Oxododecanoyl-[acp] + NADPH + H+ (R04964, EC 1.1.1.100). Catalysed by 3-oxoacyl-[acyl-carrier protein] reductase: fabG.
19) (3R)-3-Hydroxydodecanoyl-[acyl-carrier protein] => trans-Dodec-2-enoyl-[acp]. (3R)-3-Hydroxydodecanoyl-[acyl-carrier protein] <=> trans-Dodec-2-enoyl-[acp] + H2O (R04965, EC 4.2.1.59). Catalysed by 3-hydroxyacyl-[acyl-carrier protein] dehydratase / trans-2-decenoyl-[acyl-carrier protein] isomerase: D7S_00118; 3-hydroxyacyl-[acyl-carrier-protein] dehydratase: D7S_00924.
20) trans-Dodec-2-enoyl-[acp] => Dodecanoyl-[acyl-carrier protein]. Dodecanoyl-[acyl-carrier protein] + NAD+ <=> trans-Dodec-2-enoyl-[acp] + NADH + H+ (R04724, EC 1.3.1.9). Catalysed by enoyl-[acyl-carrier protein] reductase I: D7S_00552. Alternatively: Dodecanoyl-[acyl-carrier protein] + NADP+ <=> trans-Dodec-2-enoyl-[acp] + NADPH + H+ (R04725, EC 1.3.1.10). Catalysed by enoyl-[acyl-carrier protein] reductase I: D7S_00552.
21) Dodecanoyl-[acyl-carrier protein] + Malonyl-[acyl-carrier protein] => 3-Oxotetradecanoyl-[acp]. Dodecanoyl-[acyl-carrier protein] + Malonyl-[acyl-carrier protein] <=> 3-Oxotetradecanoyl-[acp] + CO2 + Acyl-carrier protein (R04726, EC 2.3.1.179, 2.3.1.41). Catalysed by 3-oxoacyl-[acyl-carrier-protein] synthase I: D7S_01340, D7S_01536; 3-oxoacyl-[acyl-carrier-protein] synthase II: D7S_01337.
22) 3-Oxotetradecanoyl-[acp] => (3R)-3-Hydroxytetradecanoyl-[acyl-carrier protein]. (3R)-3-Hydroxytetradecanoyl-[acyl-carrier protein] + NADP+ <=> 3-Oxotetradecanoyl-[acp] + NADPH + H+ (R04566, EC 1.1.1.100). Catalysed by 3-oxoacyl-[acyl-carrier protein] reductase: fabG.
23) (3R)-3-Hydroxytetradecanoyl-[acyl-carrier protein] => trans-Tetradec-2-enoyl-[acp]. (3R)-3-Hydroxytetradecanoyl-[acyl-carrier protein] <=> trans-Tetradec-2-enoyl-[acp] + H2O (R04568, EC 4.2.1.59). Catalysed by 3-hydroxyacyl-[acyl-carrier protein] dehydratase / trans-2-decenoyl-[acyl-carrier protein] isomerase: D7S_00118; 3-hydroxyacyl-[acyl-carrier-protein] dehydratase: D7S_00924.
24) trans-Tetradec-2-enoyl-[acp] => Tetradecanoyl-[acp]. Tetradecanoyl-[acp] + NAD+ <=> trans-Tetradec-2-enoyl-[acp] + NADH + H+ (R04966, EC 1.3.1.9). Catalysed by enoyl-[acyl-carrier protein] reductase I: D7S_00552. Alternatively: Tetradecanoyl-[acp] + NADP+ <=> trans-Tetradec-2-enoyl-[acp] + NADPH + H+ (R04967, EC 1.3.1.10). Catalysed by enoyl-[acyl-carrier protein] reductase I: D7S_00552.
25) Tetradecanoyl-[acp] + Malonyl-[acyl-carrier protein] => 3-Oxohexadecanoyl-[acp]. Tetradecanoyl-[acp] + Malonyl-[acyl-carrier protein] <=> 3-Oxohexadecanoyl-[acp] + CO2 + Acyl-carrier protein (R04968, EC 2.3.1.179, 2.3.1.41). Catalysed by 3-oxoacyl-[acyl-carrier-protein] synthase I: D7S_01340, D7S_01536; 3-oxoacyl-[acyl-carrier-protein] synthase II: D7S_01337.
26) 3-Oxohexadecanoyl-[acp] => (3R)-3-Hydroxypalmitoyl-[acyl-carrier protein]. (3R)-3-Hydroxypalmitoyl-[acyl-carrier protein] + NADP+ <=> 3-Oxohexadecanoyl-[acp] + NADPH + H+ (R04543, EC 1.1.1.100). Catalysed by 3-oxoacyl-[acyl-carrier protein] reductase: fabG.
27) (3R)-3-Hydroxypalmitoyl-[acyl-carrier protein] => trans-Hexadec-2-enoyl-[acp]. (3R)-3-Hydroxypalmitoyl-[acyl-carrier protein] <=> trans-Hexadec-2-enoyl-[acp] + H2O (R04544, EC 4.2.1.59). Catalysed by 3-hydroxyacyl-[acyl-carrier protein] dehydratase / trans-2-decenoyl-[acyl-carrier protein] isomerase: D7S_00118; 3-hydroxyacyl-[acyl-carrier-protein] dehydratase: D7S_00924.
28) trans-Hexadec-2-enoyl-[acp] => Hexadecanoyl-[acp]. Hexadecanoyl-[acp] + NAD+ <=> trans-Hexadec-2-enoyl-[acp] + NADH + H+ (R04969, EC 1.3.1.9). Catalysed by enoyl-[acyl-carrier protein] reductase I: D7S_00552. Alternatively: Hexadecanoyl-[acp] + NADP+ <=> trans-Hexadec-2-enoyl-[acp] + NADPH + H+ (R04970, EC 1.3.1.10). Catalysed by enoyl-[acyl-carrier protein] reductase I: D7S_00552.

[Reaction sequence 2 (genes listed for only part of it)]
1) Acetyl-CoA => Malonyl-CoA. ATP + Acetyl-CoA + HCO3- <=> ADP + Orthophosphate + Malonyl-CoA (R00742, EC 6.4.1.2). Catalysed by acetyl-CoA carboxylase, biotin carboxylase subunit: D7S_01667; acetyl-CoA carboxylase carboxyl transferase subunit alpha: D7S_00475; acetyl-CoA carboxylase carboxyl transferase subunit beta: D7S_02352; acetyl-CoA carboxylase biotin carboxyl carrier protein: D7S_01666.
2) Malonyl-CoA => Malonyl-[acyl-carrier protein]. Malonyl-CoA + Acyl-carrier protein <=> CoA + Malonyl-[acyl-carrier protein] (R01626, EC 2.3.1.39). Catalysed by [acyl-carrier-protein] S-malonyltransferase: D7S_01185.
3) From the substrate of step 1: Acetyl-CoA => Acetyl-[acyl-carrier protein]. Reaction R01624. No gene is listed for this step.
4) Acetyl-[acyl-carrier protein] + Malonyl-[acyl-carrier protein] => Acetoacetyl-[acp]. Reaction R04355 (D7S_01340, D7S_01536, D7S_01337), as in step 1 of reaction sequence 1.
Alternative to steps 3-4: Acetyl-CoA + Malonyl-[acyl-carrier protein] => Acetoacetyl-[acp]. Acetyl-CoA + Malonyl-[acyl-carrier protein] <=> Acetoacetyl-[acp] + CoA + CO2 (R10707, EC 2.3.1.180). Catalysed by 3-oxoacyl-[acyl-carrier-protein] synthase III: D7S_01184.

[Further reactions]
3-Oxohexanoyl-CoA <=> Butanoyl-CoA + Acetyl-CoA. Acetyl-CoA + Butanoyl-CoA <=> CoA + 3-Oxohexanoyl-CoA (R01177, EC 2.3.1.9). Catalysed by acetyl-CoA C-acetyltransferase: D7S_01808.
Acetoacetyl-CoA <=> Acetyl-CoA. 2 Acetyl-CoA <=> CoA + Acetoacetyl-CoA (R00238, EC 2.3.1.9). Catalysed by acetyl-CoA C-acetyltransferase: D7S_01808.
Hexadecanoic acid => Palmitoyl-CoA. ATP + Hexadecanoic acid + CoA <=> AMP + Palmitoyl-CoA + Diphosphate (R01280, EC 6.2.1.3). Catalysed by long-chain-fatty-acid---CoA ligase: D7S_00744, D7S_03765.
Hexadecanoyl-[acp] => 3-Oxostearoyl-[acp]. Hexadecanoyl-[acp] + Malonyl-[acyl-carrier protein] <=> 3-Oxostearoyl-[acp] + Acyl-carrier protein + CO2 (R07762, EC 2.3.1.179, 2.3.1.41). Catalysed by 3-oxoacyl-[acyl-carrier-protein] synthase I: D7S_01340, D7S_01536; 3-oxoacyl-[acyl-carrier-protein] synthase II: D7S_01337.
3-Oxostearoyl-[acp] => (3R)-3-Hydroxyoctadecanoyl-[acyl-carrier protein]. 3-Oxostearoyl-[acp] + NADPH + H+ <=> (3R)-3-Hydroxyoctadecanoyl-[acyl-carrier protein] + NADP+ (R07763, EC 1.1.1.100). Catalysed by 3-oxoacyl-[acyl-carrier protein] reductase: fabG.
(3R)-3-Hydroxyoctadecanoyl-[acyl-carrier protein] => (2E)-Octadecenoyl-[acp]. (3R)-3-Hydroxyoctadecanoyl-[acyl-carrier protein] <=> (2E)-Octadecenoyl-[acp] + H2O (R07764, EC 2.3.1.-, 4.2.1.-). Catalysed by 3-hydroxyacyl-[acyl-carrier-protein] dehydratase: D7S_00924.
(2E)-Octadecenoyl-[acp] => Octadecanoyl-[acyl-carrier protein]. (2E)-Octadecenoyl-[acp] + NADH + H+ <=> Octadecanoyl-[acyl-carrier protein] + NAD+ (R07765, EC 1.3.1.9). Catalysed by enoyl-[acyl-carrier protein] reductase I: D7S_00552.

The pathway described above: Fatty acid metabolism - Aggregatibacter actinomycetemcomitans D7S-1
KEGG pathway aan01212
Class: Pathway map

[Modules complete in this genome]
beta-Oxidation, acyl-CoA synthesis (M00086)
Fatty acid biosynthesis, initiation (M00082)
Fatty acid biosynthesis, elongation (M00083)

[Related pathways]
Citrate cycle (TCA cycle)
